Cardiolipin Biosynthesis CL(a-13:0/16:0/i-18:0/21:0) (SMP0234824)

Organism: Homo sapiens
Category: Metabolite Pathway / Metabolic

Description:
Cardiolipin (CL) is an important component of the inner mitochondrial membrane where it constitutes about 20% of the total lipid composition. It is essential for the optimal function of numerous enzymes that are involved in mitochondrial energy metabolism (Wikipedia). Cardiolipin biosynthesis occurs mainly in the mitochondria, but there also exists an alternative synthesis route for CDP-diacylglycerol that takes place in the endoplasmic reticulum. This second route may supplement this pathway. All membrane-localized enzymes are coloured dark green in the image. First, dihydroxyacetone phosphate (or glycerone phosphate) from glycolysis is used by the cytosolic enzyme glycerol-3-phosphate dehydrogenase [NAD(+)] to synthesize sn-glycerol 3-phosphate. Second, the mitochondrial outer membrane enzyme glycerol-3-phosphate acyltransferase esterifies an acyl-group to the sn-1 position of sn-glycerol 3-phosphate to form 1-acyl-sn-glycerol 3-phosphate (lysophosphatidic acid or LPA). Third, the enzyme 1-acyl-sn-glycerol-3-phosphate acyltransferase converts LPA into phosphatidic acid (PA or 1,2-diacyl-sn-glycerol 3-phosphate) by esterifying an acyl-group to the sn-2 position of the glycerol backbone. PA is then transferred to the inner mitochondrial membrane to continue cardiolipin synthesis. Fourth, magnesium-dependent phosphatidate cytidylyltransferase catalyzes the conversion of PA into CDP-diacylglycerol. Fifth, CDP-diacylglycerol--glycerol-3-phosphate 3-phosphatidyltransferase synthesizes phosphatidylglycerophosphate (PGP). Sixth, phosphatidylglycerophosphatase and protein-tyrosine phosphatase dephosphorylates PGP to form phosphatidylglycerol (PG). Last, cardiolipin synthase catalyzes the synthesis of cardiolipin by transferring a phosphatidyl group from a second CDP-diacylglycerol to PG. It requires a divalent metal cation cofactor.

Reactions among these elements:
1. Dihydroxyacetone phosphate + NADH => Glycerol 3-phosphate + NAD; catalyst: Glycerol-3-phosphate dehydrogenase [NAD(+)], cytoplasmic (GPD1)
2. Anteisotridecanoyl-CoA + Glycerol 3-phosphate => Coenzyme A + LysoPA(a-13:0/0:0); catalyst: Glycerol-3-phosphate acyltransferase (GPAM)

Proteins:
Glycerol-3-phosphate dehydrogenase [NAD(+)], cytoplasmic (GPD1, P21695); 1-Acyl-sn-glycerol-3-phosphate acyltransferase epsilon (AGPAT5, Q9NUQ2); Phosphatidate cytidylyltransferase 2 (CDS2, O95674); CDP-diacylglycerol--glycerol-3-phosphate 3-phosphatidyltransferase, mitochondrial (PGS1, Q32NB8); Phosphatidylglycerophosphatase and protein-tyrosine phosphatase 1 (PTPMT1, Q8WUK0); Cardiolipin synthase (CRLS1, Q9UJA2); Glycerol-3-phosphate acyltransferase

Genes in the diagram:
GPAM

Metabolites:
Anteisotridecanoyl-CoA; Coenzyme A; Cytidine monophosphate; Cytidine triphosphate; Dihydroxyacetone phosphate; Glycerol 3-phosphate; Hydrogen Ion; LysoPA(a-13:0/0:0); NAD; NADH; PG(16:0/16:0); Phosphate; Pyrophosphate; Water

References:
PMID 16678169, PMID 21173190, PMID 22409430, PMID 16460752, PMID 24549054, PMID 7772607, PMID 14702039, PMID 17974005